Pathway: Biofilm formation - Vibrio cholerae - Vibrio cholerae O1 2012EL-2176
KEGG pathway vcq05111
Organism: Vibrio cholerae O1 2012EL-2176 (Prokaryotes > Bacteria > other Gammaproteobacteria > Vibrio)
The steps and any description are KEGG's general ones. This genome's genes are matched to them by orthology.
Class: Cellular Processes > Cellular community - prokaryotes

Surface colonization and subsequent biofilm formation and development provide numerous advantages to microorganisms. On the other hand, biofilm formation is an energetically costly process and therefore must be tightly regulated and plastic, enabling biofilm bacteria to be responsive to the various environmental cues. The quorum sensing (QS) pathway of Vibrio cholerae activates the expression of VpsR, VpsT and AphA (the main activators of biofilm formation) at low cell density and HapR (the main repressor) at high cell density. At low cell density, biofilm genes, including Vibrio polysaccharide (VPS) biosynthesis genes and the major extracellular matrix genes RbmA, RbmC, and Bap1, are expressed. The QS pathway also leads to induction of virulence factors such as toxin coregulated pilus (TCP) and cholera toxin (CTX), essential for colonization of the host and enterotoxicity, respectively. The VarS/VarA signaling system responds to an unknown environmental cue and represses biofilm production by process which involves the regulatory sRNAs CsrB, CsrC and CsrD and the RNA-binding protein CsrA, interfering with LuxO of the QS pathway. The second messenger cAMP acts as a repressor of biofilm formation. cAMP is generated by adenylate cyclase CyaA, and in complex with cAMP receptor protein (CRP), this nucleotide has been shown to upregulate HapR production through the positive regulation of the CAI-I synthase CqsA and the negative regulation of Fis. The second messenger c-di-GMP is a key signalling molecule controlling motility and biofilm matrix production. High cellular levels of c-di-GMP promote enhanced transcription of genes involved in biofilm formation, possibly by promoting VpsT-mediated transcriptional activation of vps genes.

[Interactions and regulation (reference wiring, genes placed by orthology)]
- EN18_13760 [flrA] induces expression of EN18_13755 [flrB], EN18_13750 [flrC] and EN18_13435 [fliA].
- EN18_13755 [flrB] activates EN18_13750 [flrC] by phosphorylation.
- EN18_15695 [rpoN] inhibits EN18_19640 [rpoS].
- EN18_19640 [rpoS] represses expression of EN18_08435 [luxO].
- EN18_19640 [rpoS] induces expression of EN18_19905 [hapR].
- EN18_19905 [hapR] represses expression of EN18_16260 [aphA] and EN18_03030 [vpsT].
- EN18_19905 [hapR] induces expression of EN18_02630 [hap].
- EN18_16260 [aphA] induces expression of EN18_07495 [tcpP], EN18_07500 [tcpH] and EN18_03030 [vpsT].
- EN18_03030 [vpsT] induces expression of cysE group (cysE, EN18_07935 [vpsU], EN18_07940 [wecB], EN18_07945 [wecC], EN18_07950 [cysE], EN18_07970 [cysE], EN18_07955 [vpsD], EN18_07960 [vpsE], EN18_07965 [vpsF], EN18_07980 [vpsI], EN18_07985 [vpsJ], EN18_07990 [vpsK], EN18_08020 [wcaJ], EN18_08025 [vpsM], EN18_08030 [vpsN], EN18_08035 [exoP], EN18_08040 [vpsP], EN18_08045 [vpsQ]) and EN18_07995 [rbmA].
- EN18_15305 [barA] activates sirA by phosphorylation.
- EN18_19700 [csrA] indirectly activates EN18_08435 [luxO].
- EN18_08580 [aphB] induces expression of EN18_07495 [tcpP] and EN18_07500 [tcpH].
- The complex of EN18_07500 [tcpH] + EN18_07495 [tcpP] induces expression of EN18_07555 [tcpN].
- EN18_07555 [tcpN] induces expression of EN18_07505 [tcpA] group (EN18_07505 [tcpA], EN18_07510 [tcpB], EN18_07520 [tcpC], EN18_07530 [tcpD], EN18_07545 [tcpE], EN18_07550 [tcpF], EN18_07490 [tcpI], EN18_07515 [tcpQ], EN18_07525 [tcpR], EN18_07535 [tcpS], EN18_07540 [tcpT]), EN18_07590 [acfA], EN18_07565 [acfB], EN18_07575 [acfC], EN18_07595 [acfD], EN18_10490 [ctxA] and EN18_10485 [ctxB].
- EN18_07555 [tcpN] represses expression of EN18_19040 [mshA], EN18_19035 [mshB], EN18_19045 [mshC] and EN18_19050 [mshD].
- The complex of EN18_08255 [toxR] + EN18_08250 [toxS] induces expression of EN18_07555 [tcpN] and EN18_06110 [ompU].
- The complex of EN18_08255 [toxR] + EN18_08250 [toxS] represses expression of EN18_12400 [ompT].
- The complex of EN18_02035 [luxP] + EN18_02030 [luxQ] activates EN18_08440 [luxU] by phosphorylation.
- EN18_08440 [luxU] activates EN18_08435 [luxO] by phosphorylation.
- EN18_19785 [luxS] is linked to EN18_02030 [luxQ] via AI-2.
- EN18_08160 [crr]/EN18_13165 [ptsG] activates cyaA.
- cyaA is linked to EN18_16100 [crp] via 3',5'-Cyclic AMP.
- EN18_16100 [crp] indirectly activates EN18_01040 [cqsA].
- EN18_16100 [crp] indirectly inhibits EN18_18325 [fis] and EN18_06740 [vpsR].
- EN18_16100 [crp] represses expression of EN18_07495 [tcpP] and EN18_07500 [tcpH].
- EN18_06740 [vpsR] induces expression of EN18_16260 [aphA], cysE group, EN18_16670 [gspC] group (EN18_16670 [gspC], EN18_16665 [gspD], EN18_16660 [gspE], EN18_16655 [gspF], EN18_16650 [gspG], EN18_16645 [gspH], EN18_16640 [gspI], EN18_16635 [gspJ], EN18_16630 [gspK], EN18_16625 [gspL], EN18_16620 [gspM], EN18_16615 [gspN]), EN18_03030 [vpsT], EN18_08005 [rbmC], EN18_07995 [rbmA] and EN18_12565 [bap1].
- EN18_01040 [cqsA] is linked to EN18_01035 [cqsS] via CAI-1.
- EN18_01035 [cqsS] activates EN18_08440 [luxU] by phosphorylation.
- 3',5'-Cyclic diGMP activates EN18_03030 [vpsT] and EN18_19020 [mshE].
- EN18_19020 [mshE] activates EN18_19040 [mshA], EN18_19035 [mshB], EN18_19045 [mshC] and EN18_19050 [mshD].

[Genes]
- EN18_19785: S-ribosylhomocysteinase [K07173; EC 4.4.1.21]
- EN18_02030: ATPase [K10909; EC 2.7.13.3, 3.1.3.-]
- EN18_02035: ABC transporter substrate-binding protein [K10910]
- EN18_01040: CAI-1 autoinducer synthase [K10915; EC 2.3.-.-]
- EN18_01035: chemotaxis protein CheY [K10916; EC 2.7.13.3, 3.1.3.-]
- EN18_08440: phosphorelay protein LuxU [K10911]
- EN18_08435: ATPase AAA [K10912]
- EN18_18670: RNA-binding protein Hfq [K03666]
- EN18_16260: transcriptional regulator [K10917]
- EN18_08580: LysR family transcriptional regulator [K10918]
- EN18_03030: LuxR family transcriptional regulator [K20918]
- EN18_06740: Fis family transcriptional regulator [K20919]
- EN18_07935: phosphotyrosine protein phosphatase [K20945; EC 3.1.3.48]
- EN18_07940: UDP-N-acetylglucosamine 2-epimerase [K01791; EC 5.1.3.14]
- EN18_07945: UDP-N-acetyl-D-mannosaminuronic acid dehydrogenase [K02472; EC 1.1.1.336]
- EN18_07950: serine acetyltransferase [K00640; EC 2.3.1.30]
- EN18_07970: serine acetyltransferase [K00640; EC 2.3.1.30]
- cysE (EN18_16265): serine acetyltransferase [K00640; EC 2.3.1.30]
- EN18_07955: glycosyl transferase family 1 [K20921]
- EN18_07960: sugar transporter [K20946]
- EN18_07965: membrane protein [K20947]
- EN18_07980: polysaccharide biosynthesis protein [K20922]
- EN18_07985: aspartate-semialdehyde dehydrogenase [K20948]
- EN18_07990: UDP-N-acetyl-D-mannosamine transferase [K25886]
- EN18_08020: capsular biosynthesis protein [K03606; EC 2.7.8.31]
- EN18_08025: TetR family transcriptional regulator [K20920]
- EN18_08030: polysaccharide biosynthesis/export family protein [K20988]
- EN18_08035: chain-length determining protein [K16554; EC 2.7.10.3]
- EN18_08040: hypothetical protein [K20949]
- EN18_08045: teicoplanin resistance protein VanZ [K20950]
- EN18_16670: general secretion pathway protein GspC [K02452]
- EN18_16665: general secretion pathway protein GspD [K02453]
- EN18_16660: general secretion pathway protein GspE [K02454; EC 7.4.2.8]
- EN18_16655: general secretion pathway protein GspF [K02455]
- EN18_16650: general secretion pathway protein GspG [K02456]
- EN18_16645: general secretion pathway protein GspH [K02457]
- EN18_16640: general secretion pathway protein GspI [K02458]
- EN18_16635: general secretion pathway protein GspJ [K02459]
- EN18_16630: general secretion pathway protein GspK [K02460]
- EN18_16625: general secretion pathway protein GspL [K02461]
- EN18_16620: general secretion pathway protein GspM [K02462]
- EN18_16615: general secretion pathway protein GspN [K02463]
- EN18_12565: hemolysin [K20951]
- EN18_08005: hemolysin [K20952]
- EN18_07995: hypothetical protein [K20953]
- EN18_07495: pilus assembly protein [K10920]
- EN18_07500: transcriptional regulator [K10919]
- EN18_08255: transcriptional regulator [K10921]
- EN18_08250: membrane protein [K10922]
- EN18_07555: AraC family transcriptional regulator [K10923]
- EN18_12400: porin [K10940]
- EN18_06110: membrane protein [K08720]
- EN18_07505: toxin coregulated pilin [K10930]
- EN18_07510: pilus assembly protein [K10931]
- EN18_07520: pilus assembly protein [K10932]
- EN18_07530: pilus assembly protein [K10933]
- EN18_07545: type II secretion system protein F [K10934]
- EN18_07550: pilus assembly protein [K10935]
- EN18_07490: chemotaxis protein [K10961]
- EN18_07515: pilus assembly protein [K10962]
- EN18_07525: pilus assembly protein [K10963]
- EN18_07535: pilus assembly protein [K10964]
- EN18_07540: pilus assembly protein [K10965]
- EN18_07590: multidrug ABC transporter permease [K10936]
- EN18_07565: chemotaxis protein [K10937]
- EN18_07575: ABC transporter ATPase [K10938]
- EN18_07595: Accessory colonization factor AcfD [K10939]
- EN18_10490: cholera enterotoxin subunit A2 [K10928; EC 2.4.2.36]
- EN18_10485: cholera enterotoxin subunit B [K10929]
- EN18_19905: LuxR family transcriptional regulator [K10913]
- EN18_02630: hemagglutinin [K08604; EC 3.4.24.25]
- EN18_15305: histidine kinase [K07678; EC 2.7.13.3]
- sirA (EN18_09370): response regulator [K07689]
- EN18_19700: carbon storage regulator [K03563]
- EN18_08160: PTS system glucose-specific transporter subunit IIA [K02777; EC 2.7.1.-]
- EN18_13165: PTS glucose transporter subunit IIBC [K02779; EC 2.7.1.199]
- cyaA (EN18_16955): adenylate cyclase [K05851; EC 4.6.1.1]
- EN18_16100: Crp/Fnr family transcriptional regulator [K10914]
- EN18_18325: Fis family transcriptional regulator [K03557]
- EN18_11140: diguanylate cyclase [K20954; EC 2.7.7.65]
- EN18_08845: diguanylate cyclase [K20955; EC 2.7.7.65]
- EN18_04105: diguanylate cyclase [K20956; EC 2.7.7.65]
- EN18_08670: diguanylate cyclase [K20957; EC 2.7.7.65]
- EN18_14510: diguanylate cyclase [K20958; EC 2.7.7.65]
- EN18_10140: diguanylate cyclase [K20959; EC 2.7.7.65]
- EN18_02970: diguanylate cyclase [K20960; EC 2.7.7.65]
- EN18_15310: diguanylate cyclase [K20961; EC 2.7.7.65]
- EN18_02270: diguanylate cyclase [K20962; EC 3.1.4.52]
- EN18_11135: diguanylate phosphodiesterase [K20963; EC 3.1.4.52]
- EN18_11450: diguanylate phosphodiesterase [K13246; EC 3.1.4.52]
- EN18_16885: histidine kinase [K07181; EC 3.1.4.52]
- EN18_19540: diguanylate phosphodiesterase [K07181; EC 3.1.4.52]
- EN18_16915: diguanylate cyclase [K20964; EC 3.1.4.52]
- EN18_06220: c-di-GMP phosphodiesterase [K20965; EC 3.1.4.52]
- EN18_06915: diguanylate phosphodiesterase [K20966; EC 3.1.4.52]
- EN18_19020: MSHA biogenesis protein MshE [K12276]
- EN18_19040: MSHA biogenesis protein MshA [K10924]
- EN18_19035: MSHA biogenesis protein MshB [K10925]
- EN18_19045: MSHA biogenesis protein MshC [K10926]
- EN18_19050: MSHA biogenesis protein MshD [K10927]
- EN18_13760: Fis family transcriptional regulator [K10941]
- EN18_15695: RNA polymerase factor sigma-54 [K03092]
- EN18_19640: RNA polymerase sigma factor RpoS [K03087]
- EN18_13755: histidine kinase [K10942; EC 2.7.13.3]
- EN18_13750: Fis family transcriptional regulator [K10943]
- EN18_13435: RNA polymerase sigma 70 [K02405]

[Modules complete in this genome]
- Vibrio cholerae pathogenicity signature, toxin coregulated pilus (M00852)
